Peroxisome - Methanosarcina mazei Tuc01
KEGG pathway mmaz04146
Organism: Methanosarcina mazei Tuc01 (Prokaryotes > Archaea > Methanobacteriota > Methanosarcina)
Projected from a reference pathway through KEGG orthologs, so not all of it need apply to this organism.
Only part of this genome's gene assignments is listed here.
Class: Cellular Processes > Transport and catabolism

## Genes
* MmTuc01_1839: Mevalonate kinase [K00869; EC 2.7.1.36]
* MmTuc01_2598: NADH pyrophosphatase [K03426; EC 3.6.1.22]
* MmTuc01_2030: Catalase [K03781; EC 1.11.1.6]
* MmTuc01_2607: Catalase [K03781; EC 1.11.1.6]
* MmTuc01_2479: Superoxide dismutase [K04564; EC 1.15.1.1]
